One subsystem of AGORA2 Lactobacillus gasseri 224 1, a genome-scale metabolic model of Lactobacillus gasseri 224 1, version 2.01: 3 reactions and 4 genes.
Reactions are grouped by the subsystem they have in other AGORA2 strains.

1. glutamate racemase, EC 5.1.1.3
   D-Glutamate <-> L-glutamate  (cytoplasm)
   Genes: 679196.3.1458.peg or 679196.3.1459.peg

2. Glutamine Synthetase, EC 6.3.1.2
   ATP + L-glutamate + Ammonium -> ADP + L-glutamine + H+ + phosphate  (cytoplasm)
   Genes: 679196.3.700_18.peg

3. glutaminase, EC 1.4.1.13, 1.4.7.1, 3.5.1.2, 3.5.1.38, 4.3.3.6, 6.3.4.2, 6.3.5.2, 6.3.5.4, 6.3.5.5
   L-glutamine + H2O -> L-glutamate + Ammonium  (cytoplasm)
   Genes: 679196.3.393.peg

Subsystem: Glutamate metabolism